Aminobenzoate degradation - Burkholderia sp. FERM BP-3421
KEGG pathway burf00627
Organism: Burkholderia sp. FERM BP-3421 (Prokaryotes > Bacteria > Betaproteobacteria > Burkholderia)
Derived from the reference map by orthology, which does not show that the pathway is active here.
Only part of this genome's gene assignments is listed here.
Class: Metabolism > Xenobiotics biodegradation and metabolism

[Reactions]
  Benzoyl phosphate => Benzoate. Benzoyl phosphate + H2O <=> Benzoate + Orthophosphate (R01421, EC 3.6.1.7). Catalysed by acylphosphatase: Bsp3421_001057.
  4-Hydroxyphenylglyoxylate => 4-Hydroxybenzaldehyde. 4-Hydroxyphenylglyoxylate <=> 4-Hydroxybenzaldehyde + CO2 (R02672, EC 4.1.1.7). Catalysed by benzoylformate decarboxylase: mdlC (Bsp3421_005282).
  alpha-Oxo-benzeneacetic acid => Benzaldehyde. alpha-Oxo-benzeneacetic acid <=> Benzaldehyde + CO2 (R01764, EC 4.1.1.7). Catalysed by benzoylformate decarboxylase: mdlC.
  Benzamide => Benzoate. Benzamide + H2O <=> Benzoate + Ammonia (R05590, EC 3.5.1.4). Catalysed by amidase: Bsp3421_006175.
